Pathway: O-Antigen nucleotide sugar biosynthesis - Salmonella enterica subsp. arizonae
KEGG pathway ses00541
Organism: Salmonella enterica subsp. arizonae (Prokaryotes > Bacteria > Enterobacteria > Salmonella)
Genes are placed on KEGG's reference pathway by orthology. The organism may not use every step.
Class: Metabolism > Glycan biosynthesis and metabolism

## ADP-LDmanHep biosynthesis, sedoheptulose-7P => ADP-LDmanHep (module M00064, complete in this genome)
Step 1: Sedoheptulose 7-phosphate <=> D-glycero-beta-D-manno-Heptose 7-phosphate (R05645, EC 5.3.1.28). Catalysed by D-sedoheptulose 7-phosphate isomerase: SARI_02700.
Step 2: D-glycero-beta-D-manno-Heptose 7-phosphate => D-glycero-beta-D-manno-Heptose 1,7-bisphosphate. ATP + D-glycero-beta-D-manno-Heptose 7-phosphate <=> ADP + D-glycero-beta-D-manno-Heptose 1,7-bisphosphate (R05646, EC 2.7.1.167). Catalysed by D-beta-D-heptose 7-phosphate kinase / D-beta-D-heptose 1-phosphate adenosyltransferase: SARI_04429.
Step 3: D-glycero-beta-D-manno-Heptose 1,7-bisphosphate => D-glycero-beta-D-manno-Heptose 1-phosphate. D-glycero-beta-D-manno-Heptose 1,7-bisphosphate + H2O <=> D-glycero-beta-D-manno-Heptose 1-phosphate + Orthophosphate (R05647, EC 3.1.3.82). Catalysed by D-glycero-D-manno-heptose 1,7-bisphosphate phosphatase: SARI_02753.
Step 4: D-glycero-beta-D-manno-Heptose 1-phosphate => ADP-D-glycero-beta-D-manno-heptose. ATP + D-glycero-beta-D-manno-Heptose 1-phosphate <=> Diphosphate + ADP-D-glycero-beta-D-manno-heptose (R05644, EC 2.7.7.70). Catalysed by D-beta-D-heptose 7-phosphate kinase / D-beta-D-heptose 1-phosphate adenosyltransferase: SARI_04429.
Step 5: ADP-D-glycero-beta-D-manno-heptose <=> ADP-L-glycero-beta-D-manno-heptose (R05176, EC 5.1.3.20). Catalysed by ADP-L-glycero-D-manno-heptose 6-epimerase: SARI_03931.

## CMP-KDO biosynthesis, ribulose-5P => CMP-KDO (module M00063, complete in this genome)
Step 1: D-Ribulose 5-phosphate <=> D-Arabinose 5-phosphate. D-Arabinose 5-phosphate <=> D-Ribulose 5-phosphate (R01530, EC 5.3.1.13). Catalysed by arabinose-5-phosphate isomerase: SARI_04310.
Step 2: D-Arabinose 5-phosphate => 3-Deoxy-D-manno-octulosonate 8-phosphate. 3-Deoxy-D-manno-octulosonate 8-phosphate + Orthophosphate <=> Phosphoenolpyruvate + D-Arabinose 5-phosphate + H2O (R03254, EC 2.5.1.55). Catalysed by 2-dehydro-3-deoxyphosphooctonate aldolase (KDO 8-P synthase): SARI_01181.
Step 3: 3-Deoxy-D-manno-octulosonate 8-phosphate => 3-Deoxy-D-manno-octulosonate. 3-Deoxy-D-manno-octulosonate 8-phosphate + H2O <=> 3-Deoxy-D-manno-octulosonate + Orthophosphate (R03350, EC 3.1.3.45). Catalysed by 3-deoxy-D-manno-octulosonate 8-phosphate phosphatase (KDO 8-P phosphatase): SARI_04309.
Step 4: 3-Deoxy-D-manno-octulosonate => CMP-3-deoxy-D-manno-octulosonate. CTP + 3-Deoxy-D-manno-octulosonate <=> Diphosphate + CMP-3-deoxy-D-manno-octulosonate (R03351, EC 2.7.7.38). Catalysed by 3-deoxy-manno-octulosonate cytidylyltransferase (CMP-KDO synthetase): SARI_01974.

## dTDP-D-Fuc4NAc biosynthesis, Glc-1P => dTDP-D-Fuc4NAc (module M01025, complete in this genome)
Step 1: D-Glucose 1-phosphate => dTDP-glucose. dTTP + D-Glucose 1-phosphate <=> Diphosphate + dTDP-glucose (R02328, EC 2.7.7.24). Catalysed by glucose-1-phosphate thymidylyltransferase: SARI_03730.
Step 2: dTDP-glucose => dTDP-4-oxo-6-deoxy-D-glucose. dTDP-glucose <=> dTDP-4-oxo-6-deoxy-D-glucose + H2O (R06513, EC 4.2.1.46). Catalysed by dTDP-glucose 4,6-dehydratase: SARI_03731.
Step 3: dTDP-4-oxo-6-deoxy-D-glucose => dTDP-4-amino-4,6-dideoxy-D-galactose. dTDP-4-amino-4,6-dideoxy-D-galactose + 2-Oxoglutarate <=> dTDP-4-oxo-6-deoxy-D-glucose + L-Glutamate (R04438, EC 2.6.1.59). Catalysed by dTDP-4-amino-4,6-dideoxygalactose transaminase: SARI_03728.
Step 4: dTDP-4-amino-4,6-dideoxy-D-galactose => dTDP-4-acetamido-4,6-dideoxy-alpha-D-galactose. Acetyl-CoA + dTDP-4-amino-4,6-dideoxy-D-galactose <=> CoA + dTDP-4-acetamido-4,6-dideoxy-alpha-D-galactose (R10142, EC 2.3.1.210). Catalysed by dTDP-4-amino-4,6-dideoxy-D-galactose acyltransferase: SARI_03729.

## GDP-L-Fuc biosynthesis, GDP-Man => GDP-L-Fuc (module M01016, complete in this genome)
Step 1: GDP-mannose => GDP-4-dehydro-6-deoxy-D-mannose. GDP-mannose <=> GDP-4-dehydro-6-deoxy-D-mannose + H2O (R00888, EC 4.2.1.47). Catalysed by GDPmannose 4,6-dehydratase: SARI_00789.
Step 2: GDP-4-dehydro-6-deoxy-D-mannose => GDP-L-fucose. GDP-L-fucose + NADP+ <=> GDP-4-dehydro-6-deoxy-D-mannose + NADPH + H+ (R05692, EC 1.1.1.271). Catalysed by GDP-L-fucose synthase: SARI_00790.

## UDP-ManNAcA biosynthesis, UDP-GlcNAc => UDP-ManNAcA (module M01014, complete in this genome)
Step 1: UDP-N-acetyl-alpha-D-glucosamine <=> UDP-N-acetyl-D-mannosamine (R00420, EC 5.1.3.14). Catalysed by UDP-N-acetylglucosamine 2-epimerase (non-hydrolysing): SARI_00800, SARI_03733.
Step 2: UDP-N-acetyl-D-mannosamine => UDP-N-acetyl-D-mannosaminouronate. UDP-N-acetyl-D-mannosamine + 2 NAD+ + H2O <=> UDP-N-acetyl-D-mannosaminouronate + 2 NADH + 2 H+ (R03317, EC 1.1.1.336). Catalysed by UDP-N-acetyl-D-mannosaminuronic acid dehydrogenase: SARI_03732.

## UDP-L-FucNAc biosynthesis, UDP-GlcNAc => UDP-L-FucNAc (module M00923, partly present)
Step 1: UDP-N-acetyl-alpha-D-glucosamine => UDP-2-acetamido-2,6-dideoxy-beta-L-arabino-hexos-4-ulose. UDP-N-acetyl-alpha-D-glucosamine <=> UDP-2-acetamido-2,6-dideoxy-beta-L-arabino-hexos-4-ulose + H2O (R09697, EC 4.2.1.115). Catalysed by UDP-N-acetylglucosamine 4,6-dehydratase: SARI_00798.
Step 2: UDP-2-acetamido-2,6-dideoxy-beta-L-arabino-hexos-4-ulose => UDP-2-acetamido-2,6-dideoxy-beta-L-lyxo-4-hexulose. Reaction R12553. No gene is listed for this step.
Step 3: UDP-2-acetamido-2,6-dideoxy-beta-L-lyxo-4-hexulose => UDP-2-acetamido-2,6-dideoxy-beta-L-talose. Reaction R12552. No gene is listed for this step.
Step 4: UDP-2-acetamido-2,6-dideoxy-beta-L-talose <=> UDP-N-acetyl-beta-L-fucosamine (R10676, EC 5.1.3.28). Catalysed by UDP-N-acetyl-L-fucosamine synthase: SARI_00800.

## GDP-DDmanHep biosynthesis, sedoheptulose-7P => GDP-DDmanHep (module M01028, partly present)
Step 1: Sedoheptulose 7-phosphate <=> D-glycero-alpha-D-manno-Heptose 7-phosphate (R09769, EC 5.3.1.28). Catalysed by D-sedoheptulose 7-phosphate isomerase: SARI_02700.
Step 2: D-glycero-alpha-D-manno-Heptose 7-phosphate => D-glycero-alpha-D-manno-Heptose 1,7-bisphosphate. Reaction R09770. No gene is listed for this step.
Step 3: D-glycero-alpha-D-manno-Heptose 1,7-bisphosphate => D-glycero-alpha-D-manno-Heptose 1-phosphate. D-glycero-alpha-D-manno-Heptose 1,7-bisphosphate + H2O <=> D-glycero-alpha-D-manno-Heptose 1-phosphate + Orthophosphate (R09771, EC 3.1.3.83). Catalysed by D-glycero-D-manno-heptose 1,7-bisphosphate phosphatase: SARI_02753.
Step 4: D-glycero-alpha-D-manno-Heptose 1-phosphate => GDP-D-glycero-alpha-D-manno-heptose. Reaction R09772. No gene is listed for this step.

## Further reactions
  UDP-glucose => UDP-glucuronate. UDP-glucose + H2O + 2 NAD+ <=> UDP-glucuronate + 2 NADH + 2 H+ (R00286, EC 1.1.1.22). Catalysed by UDPglucose 6-dehydrogenase: SARI_00804.
  UDP-L-Ara4O => UDP-L-Ara4N. UDP-L-Ara4O + L-Glutamate <=> UDP-L-Ara4N + 2-Oxoglutarate (R07659, EC 2.6.1.87). Catalysed by UDP-4-amino-4-deoxy-L-arabinose-oxoglutarate aminotransferase: SARI_00600.
  N-Acetyl-D-mannosamine => N-Acetyl-D-mannosamine 6-phosphate. ATP + N-Acetyl-D-mannosamine <=> ADP + N-Acetyl-D-mannosamine 6-phosphate (R02705, EC 2.7.1.60). Catalysed by N-acylmannosamine kinase: SARI_04288.
  dTDP-4-dehydro-beta-L-rhamnose => dTDP-L-rhamnose. dTDP-L-rhamnose + NADP+ <=> dTDP-4-dehydro-beta-L-rhamnose + NADPH + H+ (R02777, EC 1.1.1.133). Catalysed by dTDP-4-dehydrorhamnose reductase: SARI_00799.
  D-Mannose 1-phosphate <=> GDP-mannose. GTP + D-Mannose 1-phosphate <=> Diphosphate + GDP-mannose (R00885, EC 2.7.7.13). Catalysed by mannose-1-phosphate guanylyltransferase: SARI_00793.
  N-Acetylneuraminate => N-Acetyl-D-mannosamine. N-Acetylneuraminate <=> N-Acetyl-D-mannosamine + Pyruvate (R01811, EC 4.1.3.3). Catalysed by N-acetylneuraminate lyase: SARI_04285.
  D-Glucose 1-phosphate <=> UDP-glucose. UTP + D-Glucose 1-phosphate <=> Diphosphate + UDP-glucose (R00289, EC 2.7.7.9). Catalysed by UTP--glucose-1-phosphate uridylyltransferase: SARI_01201.
  N-Acetyl-alpha-D-glucosamine 1-phosphate => UDP-N-acetyl-alpha-D-glucosamine. UTP + N-Acetyl-alpha-D-glucosamine 1-phosphate <=> Diphosphate + UDP-N-acetyl-alpha-D-glucosamine (R00416, EC 2.7.7.23). Catalysed by bifunctional UDP-N-acetylglucosamine pyrophosphorylase / glucosamine-1-phosphate N-acetyltransferase: SARI_03789.

## Modules complete in this genome
  CMP-KDO biosynthesis, ribulose-5P => CMP-KDO (M00063)
  ADP-LDmanHep biosynthesis, sedoheptulose-7P => ADP-LDmanHep (M00064)
  GDP-L-Fuc biosynthesis, GDP-Man => GDP-L-Fuc (M01016)
  UDP-ManNAcA biosynthesis, UDP-GlcNAc => UDP-ManNAcA (M01014)
  dTDP-D-Fuc4NAc biosynthesis, Glc-1P => dTDP-D-Fuc4NAc (M01025)
